A KEGG organism pathway
Organism: Streptomyces sp. TN58 (Prokaryotes > Bacteria > Actinomycetota > Streptomyces) (part 2 of 2)
Derived from the reference map by orthology, which does not show that the pathway is active here.

Further reactions:
2-Oxoglutarate <=> Succinyl-CoA. 2-Oxoglutarate + CoA + NAD+ <=> Succinyl-CoA + CO2 + NADH + H+ (R08549, EC 1.2.1.105). Catalysed by dihydrolipoyl dehydrogenase: BSL84_09605, BSL84_26360; multifunctional 2-oxoglutarate metabolism enzyme: kgd (BSL84_22660).
L-Glutamate <=> 4-Aminobutanoate. L-Glutamate <=> 4-Aminobutanoate + CO2 (R00261, EC 4.1.1.15). Catalysed by glutamate decarboxylase: BSL84_31935.
4-Aminobutanoate <=> Succinate semialdehyde. 4-Aminobutanoate + 2-Oxoglutarate <=> Succinate semialdehyde + L-Glutamate (R01648, EC 2.6.1.19). Catalysed by 4-aminobutyrate aminotransferase: BSL84_27320; 4-aminobutyrate aminotransferase / (S)-3-amino-2-methylpropionate transaminase / 5-aminovalerate transaminase: BSL84_24330.
L-Glutamate <=> L-Glutamyl-tRNA(Glu). tRNA(Glu) + L-Glutamate + ATP <=> L-Glutamyl-tRNA(Glu) + Diphosphate + AMP (R05578, EC 6.1.1.17). Catalysed by glutamyl-tRNA synthetase: BSL84_23820.
L-Glutamyl-tRNA(Glu) <=> (S)-4-Amino-5-oxopentanoate. L-Glutamyl-tRNA(Glu) + NADPH + H+ <=> (S)-4-Amino-5-oxopentanoate + tRNA(Glu) + NADP+ (R04109, EC 1.2.1.70). Catalysed by glutamyl-tRNA reductase: BSL84_18950.
(S)-4-Amino-5-oxopentanoate <=> 5-Aminolevulinate. 5-Aminolevulinate <=> (S)-4-Amino-5-oxopentanoate (R02272, EC 5.4.3.8). Catalysed by glutamate-1-semialdehyde 2,1-aminomutase: BSL84_19275.
5-Aminolevulinate <=> Porphobilinogen. 2 5-Aminolevulinate <=> Porphobilinogen + 2 H2O (R00036, EC 4.2.1.24). Catalysed by porphobilinogen synthase: BSL84_18990.
Porphobilinogen <=> Hydroxymethylbilane. 4 Porphobilinogen + H2O <=> Hydroxymethylbilane + 4 Ammonia (R00084, EC 2.5.1.61). Catalysed by hydroxymethylbilane synthase: BSL84_18955.
Hydroxymethylbilane <=> Uroporphyrinogen III. Hydroxymethylbilane <=> Uroporphyrinogen III + H2O (R03165, EC 4.2.1.75). Catalysed by uroporphyrinogen-III synthase: BSL84_12690; uroporphyrinogen III methyltransferase / synthase: BSL84_18960.
Uroporphyrinogen III <=> Precorrin 2. 2 S-Adenosyl-L-methionine + Uroporphyrinogen III <=> 2 S-Adenosyl-L-homocysteine + Precorrin 2 (R03194, EC 2.1.1.107). Catalysed by uroporphyrin-III C-methyltransferase / precorrin-2 dehydrogenase / sirohydrochlorin ferrochelatase: BSL84_06615; uroporphyrinogen III methyltransferase / synthase: BSL84_18960.
Precorrin 2 <=> Sirohydrochlorin. Precorrin 2 + NAD+ <=> Sirohydrochlorin + NADH + H+ (R03947, EC 1.3.1.76). Catalysed by uroporphyrin-III C-methyltransferase / precorrin-2 dehydrogenase / sirohydrochlorin ferrochelatase: BSL84_06615.
3-Phospho-D-glycerate <=> 3-Phosphonooxypyruvate. 3-Phospho-D-glycerate + NAD+ <=> 3-Phosphonooxypyruvate + NADH + H+ (R01513, EC 1.1.1.95). Catalysed by D-3-phosphoglycerate dehydrogenase / 2-oxoglutarate reductase: BSL84_23650.
D-Fructose 6-phosphate <=> D-Erythrose 4-phosphate. D-Fructose 6-phosphate + Orthophosphate <=> Acetyl phosphate + D-Erythrose 4-phosphate + H2O (R00761, EC 4.1.2.22). Catalysed by xylulose-5-phosphate/fructose-6-phosphate phosphoketolase: BSL84_30520.
D-Fructose 6-phosphate <=> D-Fructose 1,6-bisphosphate. Diphosphate + D-Fructose 6-phosphate <=> Orthophosphate + D-Fructose 1,6-bisphosphate (R00764, EC 2.7.1.90). Catalysed by ATP-dependent phosphofructokinase / diphosphate-dependent phosphofructokinase: BSL84_04940, BSL84_09315, BSL84_23220.
D-Ribose 5-phosphate <=> 5-Phospho-alpha-D-ribose 1-diphosphate. ATP + D-Ribose 5-phosphate <=> AMP + 5-Phospho-alpha-D-ribose 1-diphosphate (R01049, EC 2.7.6.1). Catalysed by ribose-phosphate pyrophosphokinase: BSL84_13455.
Hydrogen sulfide + O-Acetyl-L-serine <=> Acetate + L-Cysteine. O-Acetyl-L-serine + Hydrogen sulfide <=> L-Cysteine + Acetate (R00897, EC 2.5.1.47). Catalysed by cysteine synthase: BSL84_03765.
L-Serine <=> 5,10-Methylenetetrahydromethanopterin. L-Serine + 5,6,7,8-Tetrahydromethanopterin <=> 5,10-Methylenetetrahydromethanopterin + Glycine + H2O (R09099, EC 2.1.2.1). Catalysed by glycine hydroxymethyltransferase: glyA, BSL84_22935, BSL84_23425.
2-Phospho-D-glycerate <=> 3-Phospho-D-glycerate (R01518, EC 5.4.2.11). Catalysed by 2,3-bisphosphoglycerate-dependent phosphoglycerate mutase: BSL84_15230.
alpha-D-Glucose 6-phosphate <=> beta-D-Fructose 6-phosphate (R02740, EC 5.3.1.9). Catalysed by glucose-6-phosphate isomerase: BSL84_08325.
Homogentisate <=> 4-Maleylacetoacetate. Homogentisate + Oxygen <=> 4-Maleylacetoacetate (R02519, EC 1.13.11.5). Catalysed by homogentisate 1,2-dioxygenase: BSL84_07370.
Maleylpyruvate <=> 3-Fumarylpyruvate (R03868, EC 5.2.1.4). Catalysed by maleylpyruvate isomerase: BSL84_08410.
4-Hydroxybenzoate <=> Phenol. 4-Hydroxybenzoate <=> Phenol + CO2 (R01238, EC 4.1.1.61). Catalysed by flavin prenyltransferase: BSL84_19355.
Formate <=> CO2. Formate + NAD+ <=> H+ + CO2 + NADH (R00519, EC 1.17.1.9). Catalysed by formate dehydrogenase subunit gamma: BSL84_17180.
4-Hydroxybenzoate <=> 3,4-Dihydroxybenzoate. 4-Hydroxybenzoate + Oxygen + NADPH + H+ <=> 3,4-Dihydroxybenzoate + NADP+ + H2O (R01298, EC 1.14.13.2). Catalysed by p-hydroxybenzoate 3-monooxygenase: BSL84_04415.
S-(Hydroxymethyl)glutathione <=> S-Formylglutathione. S-(Hydroxymethyl)glutathione + NAD+ <=> S-Formylglutathione + NADH + H+ (R06983, EC 1.1.1.284). Catalysed by S-(hydroxymethyl)glutathione dehydrogenase / alcohol dehydrogenase: BSL84_07325, BSL84_10215.
3-Hydroxybenzaldehyde <=> 3-Hydroxybenzoate. 3-Hydroxybenzaldehyde + NAD+ + H2O <=> 3-Hydroxybenzoate + NADH + H+ (R07667, EC 1.2.1.28). Catalysed by benzaldehyde dehydrogenase (NAD): BSL84_29625.
4-Hydroxybenzaldehyde <=> 4-Hydroxybenzoate. 4-Hydroxybenzaldehyde + NAD+ + H2O <=> 4-Hydroxybenzoate + NADH + H+ (R01293, EC 1.2.1.28). Catalysed by benzaldehyde dehydrogenase (NAD): BSL84_29625.
D-Gluconic acid <=> 6-Phospho-D-gluconate. ATP + D-Gluconic acid <=> ADP + 6-Phospho-D-gluconate (R01737, EC 2.7.1.12). Catalysed by gluconokinase: BSL84_32220.
L-Aspartate 4-semialdehyde <=> (2S,4S)-4-Hydroxy-2,3,4,5-tetrahydrodipicolinate. L-Aspartate 4-semialdehyde + Pyruvate <=> (2S,4S)-4-Hydroxy-2,3,4,5-tetrahydrodipicolinate + H2O (R10147, EC 4.3.3.7). Catalysed by 4-hydroxy-tetrahydrodipicolinate synthase: BSL84_24545, BSL84_31765.
L-2,4-Diaminobutanoate <=> 1,3-Diaminopropane. L-2,4-Diaminobutanoate <=> 1,3-Diaminopropane + CO2 (R07650, EC 4.1.1.86). Catalysed by L-2,4-diaminobutyrate decarboxylase: BSL84_08660, BSL84_11940.
Ectoine <=> 5-Hydroxyectoine. Ectoine + 2-Oxoglutarate + Oxygen <=> 5-Hydroxyectoine + Succinate + CO2 (R08050, EC 1.14.11.55). Catalysed by ectoine hydroxylase: BSL84_29480, BSL84_30145.
3-Hydroxypimeloyl-CoA <=> 3-Oxopimeloyl-CoA. 3-Hydroxypimeloyl-CoA + NAD+ <=> 3-Oxopimeloyl-CoA + NADH + H+ (R05305, EC 1.1.1.35). Catalysed by 3-hydroxyacyl-CoA dehydrogenase / enoyl-CoA hydratase / 3-hydroxybutyryl-CoA epimerase: BSL84_28315.
3-Oxopimeloyl-CoA <=> Glutaryl-CoA. 3-Oxopimeloyl-CoA + CoA <=> Glutaryl-CoA + Acetyl-CoA (R05586, EC 2.3.1.16). Catalysed by acetyl-CoA acyltransferase: BSL84_10245, BSL84_26120.
Xanthine <=> Urate. Xanthine + NAD+ + H2O <=> Urate + NADH + H+ (R02103, EC 1.17.1.4). Catalysed by xanthine dehydrogenase YagR molybdenum-binding subunit: BSL84_01355; xanthine dehydrogenase YagS FAD-binding subunit: BSL84_01360, BSL84_33445.
Urate <=> 5-Hydroxyisourate. Urate + Oxygen + H2O <=> 5-Hydroxyisourate + Hydrogen peroxide (R02106, EC 1.7.3.3). Catalysed by urate oxidase: BSL84_17255, BSL84_27035.
5-Hydroxyisourate <=> 5-Hydroxy-2-oxo-4-ureido-2,5-dihydro-1H-imidazole-5-carboxylate. 5-Hydroxyisourate + H2O <=> 5-Hydroxy-2-oxo-4-ureido-2,5-dihydro-1H-imidazole-5-carboxylate (R06601, EC 3.5.2.17). Catalysed by 5-hydroxyisourate hydrolase: BSL84_27030.
5-Hydroxy-2-oxo-4-ureido-2,5-dihydro-1H-imidazole-5-carboxylate <=> (S)-Allantoin. 5-Hydroxy-2-oxo-4-ureido-2,5-dihydro-1H-imidazole-5-carboxylate <=> (S)-Allantoin + CO2 (R06604, EC 4.1.1.97). Catalysed by 2-oxo-4-hydroxy-4-carboxy-5-ureidoimidazoline decarboxylase: BSL84_20625, BSL84_27025.
(S)-Allantoin <=> Allantoate. (S)-Allantoin + H2O <=> Allantoate (R02425, EC 3.5.2.5). Catalysed by allantoinase: BSL84_27125; allantoinase: BSL84_00830, BSL84_33670.
Allantoate <=> (S)-Ureidoglycolate + Urea. Allantoate + H2O <=> (S)-Ureidoglycolate + Urea (R02422, EC 3.5.3.4). Catalysed by allantoicase: BSL84_27130.
Urea <=> HCO3- + Ammonia. Urea + 2 H2O <=> HCO3- + 2 Ammonia (R13420, EC 3.5.1.5). Catalysed by urease subunit alpha: BSL84_04970, BSL84_23730; urease subunit beta: BSL84_04975; urease subunit gamma: BSL84_04980; urease subunit gamma/beta: BSL84_23725.
Ammonia <=> L-Glutamine. ATP + L-Glutamate + Ammonia <=> ADP + Orthophosphate + L-Glutamine (R00253, EC 6.3.1.2). Catalysed by glutamine synthetase: BSL84_06885, BSL84_09645, BSL84_09740, BSL84_09975.
1,3,7-Trimethyluric acid <=> 3,6,8-Trimethylallantoin. 1,3,7-Trimethyluric acid + Oxygen + 2 H2O <=> 3,6,8-Trimethylallantoin + CO2 + Hydrogen peroxide (R07981, EC 1.7.3.3). Catalysed by urate oxidase: BSL84_17255, BSL84_27035.
Acrylic acid <=> Acrylamide. Acrylic acid + Ammonia <=> Acrylamide + H2O (R05551, EC 3.5.1.4). Catalysed by amidase: BSL84_01790, BSL84_29605.
O-Succinyl-L-homoserine + Hydrogen sulfide <=> L-Homocysteine + Succinate (R01288, EC 2.5.1.48). Catalysed by cystathionine gamma-synthase: BSL84_21035.
Anthranilate <=> Anthraniloyl-CoA. ATP + Anthranilate + CoA <=> AMP + Diphosphate + Anthraniloyl-CoA (R00982, EC 6.2.1.32). Catalysed by 2-aminobenzoate-CoA ligase: BSL84_25775.
Anthraniloyl-CoA <=> 2-Amino-5-oxocyclohex-1-enecarbonyl-CoA. Anthraniloyl-CoA + Oxygen + 2 NADH + 2 H+ <=> 2-Amino-5-oxocyclohex-1-enecarbonyl-CoA + H2O + 2 NAD+ (R03998, EC 1.14.13.40). Catalysed by anthraniloyl-CoA monooxygenase: BSL84_25765.
Anthraniloyl-CoA <=> 2-Amino-5-oxocyclohex-1-enecarbonyl-CoA. Anthraniloyl-CoA + Oxygen + 2 NADPH + 2 H+ <=> 2-Amino-5-oxocyclohex-1-enecarbonyl-CoA + H2O + 2 NADP+ (R03999, EC 1.14.13.40). Catalysed by anthraniloyl-CoA monooxygenase: BSL84_25765.
Thiosulfate <=> Sulfite. Thiosulfate + Cyanide ion <=> Sulfite + Thiocyanate (R01931, EC 2.8.1.1). Catalysed by thiosulfate/3-mercaptopyruvate sulfurtransferase: BSL84_15340, BSL84_22685, BSL84_25255.
D-Glucose 1-phosphate <=> UDP-glucose. UTP + D-Glucose 1-phosphate <=> Diphosphate + UDP-glucose (R00289, EC 2.7.7.9). Catalysed by UTP--glucose-1-phosphate uridylyltransferase: BSL84_13690.
UDP-glucose <=> UDP-glucuronate. UDP-glucose + H2O + 2 NAD+ <=> UDP-glucuronate + 2 NADH + 2 H+ (R00286, EC 1.1.1.22). Catalysed by UDPglucose 6-dehydrogenase: BSL84_13155.
O-Phospho-L-serine <=> L-Serine. O-Phospho-L-serine + H2O <=> L-Serine + Orthophosphate (R00582, EC 3.1.3.3). Catalysed by phosphoserine phosphatase: BSL84_07855, BSL84_18050.
Ethanol <=> Acetaldehyde. Ethanol + NAD+ <=> Acetaldehyde + NADH + H+ (R00754, EC 1.1.1.1). Catalysed by S-(hydroxymethyl)glutathione dehydrogenase / alcohol dehydrogenase: BSL84_07325, BSL84_10215.
D-Fructose 1-phosphate <=> Glycerone phosphate. D-Fructose 1-phosphate <=> Glycerone phosphate + D-Glyceraldehyde (R02568, EC 4.1.2.13). Catalysed by fructose-bisphosphate aldolase, class II: BSL84_03440, BSL84_16860.
alpha-D-Glucose <=> beta-D-Glucose (R01602, EC 5.1.3.3). Catalysed by aldose 1-epimerase: BSL84_16870, BSL84_25220.
beta-D-Glucose <=> D-Glucono-1,5-lactone. beta-D-Glucose + NAD+ <=> D-Glucono-1,5-lactone + NADH + H+ (R01520, EC 1.1.1.47). Catalysed by glucose 1-dehydrogenase: BSL84_25205.
D-Glucono-1,5-lactone <=> D-Gluconic acid. D-Glucono-1,5-lactone + H2O <=> D-Gluconic acid (R01519, EC 3.1.1.17). Catalysed by gluconolactonase: BSL84_18430.
beta-D-Glucose <=> D-Glucono-1,5-lactone. beta-D-Glucose + NADP+ <=> D-Glucono-1,5-lactone + NADPH + H+ (R01521, EC 1.1.1.47). Catalysed by glucose 1-dehydrogenase: BSL84_25205.
beta-D-Glucose <=> beta-D-Glucose 6-phosphate. ATP + beta-D-Glucose <=> ADP + beta-D-Glucose 6-phosphate (R01600, EC 2.7.1.2). Catalysed by glucokinase: BSL84_09350, BSL84_15065, BSL84_24770, BSL84_27210.
beta-D-Glucose <=> beta-D-Glucose 6-phosphate. Polyphosphate + beta-D-Glucose <=> Polyphosphate + beta-D-Glucose 6-phosphate (R02187, EC 2.7.1.63). Catalysed by polyphosphate glucokinase: BSL84_21600.
alpha-D-Glucose <=> alpha-D-Glucose 6-phosphate. ATP + alpha-D-Glucose <=> ADP + alpha-D-Glucose 6-phosphate (R01786, EC 2.7.1.2). Catalysed by glucokinase: BSL84_09350, BSL84_15065, BSL84_24770, BSL84_27210.
alpha-D-Glucose <=> alpha-D-Glucose 6-phosphate. Polyphosphate + alpha-D-Glucose <=> Polyphosphate + alpha-D-Glucose 6-phosphate (R02189, EC 2.7.1.63). Catalysed by polyphosphate glucokinase: BSL84_21600.
Butanoyl-CoA <=> Crotonoyl-CoA. Butanoyl-CoA + NADP+ <=> Crotonoyl-CoA + NADPH + H+ (R09738, EC 1.3.1.86). Catalysed by crotonyl-CoA reductase: BSL84_27875.
myo-Inositol <=> 2,4,6/3,5-Pentahydroxycyclohexanone. myo-Inositol + NAD+ <=> 2,4,6/3,5-Pentahydroxycyclohexanone + NADH + H+ (R01183, EC 1.1.1.18). Catalysed by myo-inositol 2-dehydrogenase / D-chiro-inositol 1-dehydrogenase: BSL84_11810, BSL84_27190.
2,4,6/3,5-Pentahydroxycyclohexanone <=> 3D-3,5/4-Trihydroxycyclohexane-1,2-dione. 2,4,6/3,5-Pentahydroxycyclohexanone <=> 3D-3,5/4-Trihydroxycyclohexane-1,2-dione + H2O (R02782, EC 4.2.1.44). Catalysed by inosose dehydratase: BSL84_11805.
3D-3,5/4-Trihydroxycyclohexane-1,2-dione <=> 5-Deoxy-D-glucuronate. 3D-3,5/4-Trihydroxycyclohexane-1,2-dione + H2O <=> 5-Deoxy-D-glucuronate (R08603, EC 3.7.1.22). Catalysed by 3D-(3,5/4)-trihydroxycyclohexane-1,2-dione acylhydrolase (decyclizing): BSL84_11790.
5-Deoxy-D-glucuronate <=> 2-Deoxy-5-keto-D-gluconic acid (R08503, EC 5.3.1.30). Catalysed by 5-deoxy-glucuronate isomerase: BSL84_11795.
2-Deoxy-5-keto-D-gluconic acid <=> 2-Deoxy-5-keto-D-gluconic acid 6-phosphate. 2-Deoxy-5-keto-D-gluconic acid + ATP <=> 2-Deoxy-5-keto-D-gluconic acid 6-phosphate + ADP (R05661, EC 2.7.1.92). Catalysed by 5-dehydro-2-deoxygluconokinase: BSL84_11800.
Benzoyl phosphate <=> Benzoate. Benzoyl phosphate + H2O <=> Benzoate + Orthophosphate (R01421, EC 3.6.1.7). Catalysed by acylphosphatase: BSL84_23985.
Cholesterol <=> Cholest-4-en-3-one. Cholesterol + Oxygen <=> Cholest-4-en-3-one + Hydrogen peroxide (R01459, EC 1.1.3.6). Catalysed by cholesterol oxidase: BSL84_20325, BSL84_32185.
Cholest-4-en-3-one <=> Delta4-Dafachronic acid. Cholest-4-en-3-one + 6 Reduced ferredoxin + 6 H+ + 3 Oxygen <=> Delta4-Dafachronic acid + 6 Oxidized ferredoxin + 4 H2O (R11357, EC 1.14.15.29). Catalysed by cholest-4-en-3-one 26-monooxygenase: BSL84_10405.
Delta4-Dafachronic acid <=> (25S)-3-Oxocholest-4-en-26-oyl-CoA. ATP + Delta4-Dafachronic acid + CoA <=> AMP + Diphosphate + (25S)-3-Oxocholest-4-en-26-oyl-CoA (R10770, EC 6.2.1.42). Catalysed by 3-oxocholest-4-en-26-oate---CoA ligase: BSL84_03245.
(25S)-3-Oxocholest-4-en-26-oyl-CoA <=> 3-Oxocholest-4,24-dien-26-oyl-CoA. (25S)-3-Oxocholest-4-en-26-oyl-CoA + Acceptor <=> 3-Oxocholest-4,24-dien-26-oyl-CoA + Reduced acceptor (R13463, EC 1.3.99.-). Catalysed by 3-oxocholest-4-en-26-oyl-CoA dehydrogenase alpha subunit: BSL84_03430, BSL84_18365; 3-oxocholest-4-en-26-oyl-CoA dehydrogenase beta subunit: BSL84_17635, BSL84_18375.
(25R)-3-Oxocholest-4-en-26-oate <=> (25R)-3-Oxocholest-4-en-26-oyl-CoA. (25R)-3-Oxocholest-4-en-26-oate + ATP + CoA <=> (25R)-3-Oxocholest-4-en-26-oyl-CoA + AMP + Diphosphate (R13461, EC 6.2.1.42). Catalysed by 3-oxocholest-4-en-26-oate---CoA ligase: BSL84_03245.
Pyridoxine <=> Pyridoxal. Pyridoxine + NADP+ <=> Pyridoxal + NADPH + H+ (R01708, EC 1.1.1.65). Catalysed by pyridoxine 4-dehydrogenase: BSL84_15575.
Pyridoxamine <=> Pyridoxal. Pyridoxamine + H2O + Oxygen <=> Pyridoxal + Ammonia + Hydrogen peroxide (R01710, EC 1.4.3.5). Catalysed by pyridoxamine 5'-phosphate oxidase: BSL84_14445, BSL84_14630.
Pyridoxine <=> Pyridoxal. Pyridoxine + Oxygen <=> Pyridoxal + Hydrogen peroxide (R01711, EC 1.4.3.5). Catalysed by pyridoxamine 5'-phosphate oxidase: BSL84_14445, BSL84_14630.
L-Homoserine <=> O-Phospho-L-homoserine. ATP + L-Homoserine <=> ADP + O-Phospho-L-homoserine (R01771, EC 2.7.1.39). Catalysed by homoserine kinase: BSL84_22895.
O-Phospho-L-homoserine <=> L-Threonine. O-Phospho-L-homoserine + H2O <=> L-Threonine + Orthophosphate (R01466, EC 4.2.3.1). Catalysed by threonine synthase: BSL84_15035, BSL84_21685, BSL84_22890.
L-Threonine <=> Glycine. L-Threonine <=> Glycine + Acetaldehyde (R00751, EC 4.1.2.48). Catalysed by threonine aldolase: BSL84_03895, BSL84_04055.
L-Homoserine <=> L-Aspartate 4-semialdehyde. L-Homoserine + NAD+ <=> L-Aspartate 4-semialdehyde + NADH + H+ (R01773, EC 1.1.1.3). Catalysed by homoserine dehydrogenase: BSL84_22885.
L-Homoserine <=> L-Aspartate 4-semialdehyde. L-Homoserine + NADP+ <=> L-Aspartate 4-semialdehyde + NADPH + H+ (R01775, EC 1.1.1.3). Catalysed by homoserine dehydrogenase: BSL84_22885.
L-Homoserine <=> O-Succinyl-L-homoserine. Succinyl-CoA + L-Homoserine <=> CoA + O-Succinyl-L-homoserine (R01777, EC 2.3.1.46). Catalysed by homoserine O-succinyltransferase/O-acetyltransferase: BSL84_16210.
Androstenedione <=> Androsta-1,4-diene-3,17-dione. Androstenedione + Acceptor <=> Androsta-1,4-diene-3,17-dione + Reduced acceptor (R09884, EC 1.3.99.4). Catalysed by 3-oxosteroid 1-dehydrogenase: BSL84_03200.
3-Hydroxy-9,10-secoandrosta-1,3,5(10)-triene-9,17-dione <=> 3,4-Dihydroxy-9,10-secoandrosta-1,3,5(10)-triene-9,17-dione. 3-Hydroxy-9,10-secoandrosta-1,3,5(10)-triene-9,17-dione + Reduced FMN + Oxygen <=> 3,4-Dihydroxy-9,10-secoandrosta-1,3,5(10)-triene-9,17-dione + FMN + H2O (R09819, EC 1.14.14.12). Catalysed by 3-hydroxy-9,10-secoandrosta-1,3,5(10)-triene-9,17-dione monooxygenase: BSL84_25015.
3-[(3aS,4S,7aS)-7a-Methyl-1,5-dioxo-octahydro-1H-inden-4-yl]propanoate <=> 3-[(3aS,4S,7aS)-7a-Methyl-1,5-dioxo-octahydro-1H-inden-4-yl]propanoyl-CoA. ATP + 3-[(3aS,4S,7aS)-7a-Methyl-1,5-dioxo-octahydro-1H-inden-4-yl]propanoate + CoA <=> AMP + Diphosphate + 3-[(3aS,4S,7aS)-7a-Methyl-1,5-dioxo-octahydro-1H-inden-4-yl]propanoyl-CoA (R10769, EC 6.2.1.41). Catalysed by HIP---CoA ligase: BSL84_14370.
epsilon-Caprolactone <=> 6-Hydroxyhexanoic acid. epsilon-Caprolactone + H2O <=> 6-Hydroxyhexanoic acid (R03751, EC 3.1.1.17). Catalysed by gluconolactonase: BSL84_18430.
N-Succinyl-LL-2,6-diaminoheptanedioate <=> LL-2,6-Diaminoheptanedioate. N-Succinyl-LL-2,6-diaminoheptanedioate + H2O <=> Succinate + LL-2,6-Diaminoheptanedioate (R02734, EC 3.5.1.18). Catalysed by succinyl-diaminopimelate desuccinylase: BSL84_21875.
LL-2,6-Diaminoheptanedioate <=> meso-2,6-Diaminoheptanedioate (R02735, EC 5.1.1.7). Catalysed by diaminopimelate epimerase: BSL84_24810.
meso-2,6-Diaminoheptanedioate <=> L-Lysine. meso-2,6-Diaminoheptanedioate <=> L-Lysine + CO2 (R00451, EC 4.1.1.20). Catalysed by diaminopimelate decarboxylase: BSL84_13240, BSL84_22880, BSL84_25405.
D-Allose 6-phosphate <=> D-Allulose 6-phosphate (R09030, EC 5.3.1.6). Catalysed by ribose 5-phosphate isomerase B: BSL84_11475.
3-Hydroxy-3-(4-methylpent-3-en-1-yl)glutaryl-CoA <=> 7-Methyl-3-oxo-6-octenoyl-CoA. 3-Hydroxy-3-(4-methylpent-3-en-1-yl)glutaryl-CoA <=> 7-Methyl-3-oxo-6-octenoyl-CoA + Acetate (R08090, EC 4.1.3.4). Catalysed by hydroxymethylglutaryl-CoA lyase: BSL84_11920.
7-Methyl-3-oxo-6-octenoyl-CoA <=> 5-Methylhex-4-enoyl-CoA + Acetyl-CoA. 7-Methyl-3-oxo-6-octenoyl-CoA + CoA <=> 5-Methylhex-4-enoyl-CoA + Acetyl-CoA (R08091, EC 2.3.1.16). Catalysed by acetyl-CoA acyltransferase: BSL84_10245, BSL84_26120.
(2E)-5-Methylhexa-2,4-dienoyl-CoA <=> 3-Hydroxy-5-methylhex-4-enoyl-CoA. (2E)-5-Methylhexa-2,4-dienoyl-CoA + H2O <=> 3-Hydroxy-5-methylhex-4-enoyl-CoA (R08093, EC 4.2.1.17). Catalysed by enoyl-CoA hydratase: BSL84_23375; 3-hydroxyacyl-CoA dehydrogenase / enoyl-CoA hydratase / 3-hydroxybutyryl-CoA epimerase: BSL84_28315.
3-Hydroxy-5-methylhex-4-enoyl-CoA <=> 5-Methyl-3-oxo-4-hexenoyl-CoA. 3-Hydroxy-5-methylhex-4-enoyl-CoA + NAD+ <=> 5-Methyl-3-oxo-4-hexenoyl-CoA + NADH + H+ (R08094, EC 1.1.1.35). Catalysed by 3-hydroxyacyl-CoA dehydrogenase / enoyl-CoA hydratase / 3-hydroxybutyryl-CoA epimerase: BSL84_28315.
5-Methyl-3-oxo-4-hexenoyl-CoA <=> 3-Methylcrotonyl-CoA. 5-Methyl-3-oxo-4-hexenoyl-CoA + CoA <=> 3-Methylcrotonyl-CoA + Acetyl-CoA (R08095, EC 2.3.1.16). Catalysed by acetyl-CoA acyltransferase: BSL84_10245, BSL84_26120.
4-Hydroxyphenylglyoxylate <=> 4-Hydroxybenzaldehyde. 4-Hydroxyphenylglyoxylate <=> 4-Hydroxybenzaldehyde + CO2 (R02672, EC 4.1.1.7). Catalysed by benzoylformate decarboxylase: BSL84_06075.
2-Aminoethylphosphonate <=> Phosphonoacetaldehyde. 2-Aminoethylphosphonate + Pyruvate <=> Phosphonoacetaldehyde + L-Alanine (R04152, EC 2.6.1.37). Catalysed by 2-aminoethylphosphonate-pyruvate transaminase: BSL84_13965.
O-Phospho-L-serine <=> 3-Phosphonooxypyruvate. O-Phospho-L-serine + 2-Oxoglutarate <=> 3-Phosphonooxypyruvate + L-Glutamate (R04173, EC 2.6.1.52). Catalysed by phosphoserine aminotransferase: BSL84_14705.
2,3,4,5-Tetrahydrodipicolinate <=> (2S,4S)-4-Hydroxy-2,3,4,5-tetrahydrodipicolinate. 2,3,4,5-Tetrahydrodipicolinate + NAD+ + H2O <=> (2S,4S)-4-Hydroxy-2,3,4,5-tetrahydrodipicolinate + NADH + H+ (R04198, EC 1.17.1.8). Catalysed by 4-hydroxy-tetrahydrodipicolinate reductase: BSL84_24520.
2,3,4,5-Tetrahydrodipicolinate <=> (2S,4S)-4-Hydroxy-2,3,4,5-tetrahydrodipicolinate. 2,3,4,5-Tetrahydrodipicolinate + NADP+ + H2O <=> (2S,4S)-4-Hydroxy-2,3,4,5-tetrahydrodipicolinate + NADPH + H+ (R04199, EC 1.17.1.8). Catalysed by 4-hydroxy-tetrahydrodipicolinate reductase: BSL84_24520.
2,3,4,5-Tetrahydrodipicolinate <=> N-Succinyl-2-L-amino-6-oxoheptanedioate. Succinyl-CoA + 2,3,4,5-Tetrahydrodipicolinate + H2O <=> CoA + N-Succinyl-2-L-amino-6-oxoheptanedioate (R04365, EC 2.3.1.117). Catalysed by 2,3,4,5-tetrahydropyridine-2,6-dicarboxylate N-succinyltransferase: BSL84_08200.
N-Succinyl-LL-2,6-diaminoheptanedioate <=> N-Succinyl-2-L-amino-6-oxoheptanedioate. N-Succinyl-LL-2,6-diaminoheptanedioate + 2-Oxoglutarate <=> N-Succinyl-2-L-amino-6-oxoheptanedioate + L-Glutamate (R04475, EC 2.6.1.17). Catalysed by acetylornithine/N-succinyldiaminopimelate aminotransferase: BSL84_06725; N-succinyldiaminopimelate aminotransferase: BSL84_16895.
Chloroacetaldehyde <=> Chloroacetic acid. Chloroacetaldehyde + NAD+ + H2O <=> Chloroacetic acid + NADH + H+ (R05286, EC 1.2.1.3). Catalysed by aldehyde dehydrogenase (NAD+): BSL84_04130, BSL84_06000, BSL84_07330, BSL84_10360, BSL84_16070, BSL84_20785.
trans-3-Chloro-2-propene-1-ol <=> trans-3-Chloroallyl aldehyde. trans-3-Chloro-2-propene-1-ol + NAD+ <=> trans-3-Chloroallyl aldehyde + NADH + H+ (R05233, EC 1.1.1.1). Catalysed by S-(hydroxymethyl)glutathione dehydrogenase / alcohol dehydrogenase: BSL84_07325, BSL84_10215.
trans-3-Chloroallyl aldehyde <=> trans-3-Chloroacrylic acid. trans-3-Chloroallyl aldehyde + H2O <=> trans-3-Chloroacrylic acid + 2 H+ (R05237, EC 1.2.1.3). Catalysed by aldehyde dehydrogenase (NAD+): BSL84_04130, BSL84_06000, BSL84_07330, BSL84_10360, BSL84_16070, BSL84_20785.
cis-3-Chloro-2-propene-1-ol <=> cis-3-Chloroallyl aldehyde. cis-3-Chloro-2-propene-1-ol + NAD+ <=> cis-3-Chloroallyl aldehyde + NADH + H+ (R05234, EC 1.1.1.1). Catalysed by S-(hydroxymethyl)glutathione dehydrogenase / alcohol dehydrogenase: BSL84_07325, BSL84_10215.
cis-3-Chloroallyl aldehyde <=> cis-3-Chloroacrylic acid. cis-3-Chloroallyl aldehyde + H2O <=> cis-3-Chloroacrylic acid + 2 H+ (R05238, EC 1.2.1.3). Catalysed by aldehyde dehydrogenase (NAD+): BSL84_04130, BSL84_06000, BSL84_07330, BSL84_10360, BSL84_16070, BSL84_20785.
Benzoylacetyl-CoA <=> Benzoyl-CoA. Benzoylacetyl-CoA + CoA <=> Benzoyl-CoA + Acetyl-CoA (R05506, EC 2.3.1.16). Catalysed by acetyl-CoA acyltransferase: BSL84_10245, BSL84_26120.
3-(3-Hydroxyphenyl)propanoic acid <=> 3-(2,3-Dihydroxyphenyl)propanoate. 3-(3-Hydroxyphenyl)propanoic acid + Oxygen + NADH + H+ <=> 3-(2,3-Dihydroxyphenyl)propanoate + H2O + NAD+ (R06786, EC 1.14.13.127). Catalysed by 3-(3-hydroxy-phenyl)propionate hydroxylase: BSL84_24720.
Phenylpropanoate <=> cis-3-(Carboxy-ethyl)-3,5-cyclo-hexadiene-1,2-diol. Phenylpropanoate + Oxygen + NADH + H+ <=> cis-3-(Carboxy-ethyl)-3,5-cyclo-hexadiene-1,2-diol + NAD+ (R06782, EC 1.14.12.19). Catalysed by 3-phenylpropionate/trans-cinnamate dioxygenase ferredoxin reductase component: BSL84_09235, BSL84_10890; 3-phenylpropionate/trans-cinnamate dioxygenase ferredoxin component: BSL84_08245.
1-Hydroxymethylnaphthalene <=> 1-Naphthaldehyde. 1-Hydroxymethylnaphthalene + NAD+ <=> 1-Naphthaldehyde + NADH + H+ (R06917, EC 1.1.1.1). Catalysed by S-(hydroxymethyl)glutathione dehydrogenase / alcohol dehydrogenase: BSL84_07325, BSL84_10215.
(2-Naphthyl)methanol <=> 2-Naphthaldehyde. (2-Naphthyl)methanol + NAD+ <=> 2-Naphthaldehyde + NADH + H+ (R06927, EC 1.1.1.1). Catalysed by S-(hydroxymethyl)glutathione dehydrogenase / alcohol dehydrogenase: BSL84_07325, BSL84_10215.
2-Phenylacetamide <=> Phenylacetic acid. 2-Phenylacetamide + H2O <=> Phenylacetic acid + Ammonia (R02540, EC 3.5.1.4). Catalysed by amidase: BSL84_01790, BSL84_29605.
alpha-Oxo-benzeneacetic acid <=> Benzaldehyde. alpha-Oxo-benzeneacetic acid <=> Benzaldehyde + CO2 (R01764, EC 4.1.1.7). Catalysed by benzoylformate decarboxylase: BSL84_06075.
Benzamide <=> Benzoate. Benzamide + H2O <=> Benzoate + Ammonia (R05590, EC 3.5.1.4). Catalysed by amidase: BSL84_01790, BSL84_29605.
2,4-Diamino-6-nitrotoluene <=> 2,4-Diamino-6-hydroxylaminotoluene (R08034, EC 1.12.99.6). Catalysed by hydrogenase large subunit: BSL84_26870; hydrogenase small subunit: BSL84_26865.
1D-chiro-Inositol <=> 1-Keto-D-chiro-inositol. 1D-chiro-Inositol + NAD+ <=> 1-Keto-D-chiro-inositol + NADH + H+ (R09951, EC 1.1.1.369). Catalysed by myo-inositol 2-dehydrogenase / D-chiro-inositol 1-dehydrogenase: BSL84_11810, BSL84_27190.
Methanesulfonic acid <=> Sulfite. Methanesulfonic acid + Reduced FMN + Oxygen <=> FMN + Sulfite + H2O + Formaldehyde (R10206, EC 1.14.14.34, 1.14.14.5). Catalysed by FMN reductase: BSL84_33420.
3,24-Dioxocholest-4-en-26-oyl-CoA <=> 3-Oxochol-4-en-24-oyl-CoA. 3,24-Dioxocholest-4-en-26-oyl-CoA + CoA <=> 3-Oxochol-4-en-24-oyl-CoA + Propanoyl-CoA (R13467, EC 2.3.1.16). Catalysed by acetyl-CoA acyltransferase: BSL84_10245, BSL84_26120.
3,22-Dioxochol-4-en-24-oyl-CoA <=> 3-Oxopregnene-20-carboxyl-CoA. 3,22-Dioxochol-4-en-24-oyl-CoA + CoA <=> 3-Oxopregnene-20-carboxyl-CoA + Acetyl-CoA (R13471, EC 2.3.1.16). Catalysed by acetyl-CoA acyltransferase: BSL84_10245, BSL84_26120.
3-Oxo-4,17-pregnadiene-20-carboxyl-CoA <=> 17-Hydroxy-3-oxo-4-pregnene-20-carboxyl-CoA. 3-Oxo-4,17-pregnadiene-20-carboxyl-CoA + H2O <=> 17-Hydroxy-3-oxo-4-pregnene-20-carboxyl-CoA (R13473, EC 4.2.1.-). Catalysed by 3-oxo-4,17-pregnadiene-20-carboxyl-CoA hydratase alpha subunit: BSL84_18370; 3-oxo-4,17-pregnadiene-20-carboxyl-CoA hydratase beta subunit: BSL84_18380.
17-Hydroxy-3-oxo-4-pregnene-20-carboxyl-CoA <=> Androstenedione. 17-Hydroxy-3-oxo-4-pregnene-20-carboxyl-CoA <=> Androstenedione + Propanoyl-CoA (R13474, EC 4.1.3.-). Catalysed by 17-hydroxy-3-oxo-4-pregnene-20-carboxyl-CoA lyase: BSL84_18385.
3-[(3aS,4S,5R,7aS)-5-Hydroxy-7a-methyl-1-oxooctahydro-1H-inden-4-yl]-3-oxopropanoyl-CoA <=> (3aS,4S,5R,7aS)-5-Hydroxy-7a-methyl-1-oxooctahydro-1H-indene-4-carboxyl-CoA + Acetyl-CoA. 3-[(3aS,4S,5R,7aS)-5-Hydroxy-7a-methyl-1-oxooctahydro-1H-inden-4-yl]-3-oxopropanoyl-CoA + CoA <=> (3aS,4S,5R,7aS)-5-Hydroxy-7a-methyl-1-oxooctahydro-1H-indene-4-carboxyl-CoA + Acetyl-CoA (R13479, EC 2.3.1.16). Catalysed by acetyl-CoA acyltransferase: BSL84_10245, BSL84_26120.
9-Carboxy-6-methyl-3,7-dioxononanoyl-CoA <=> 7-Carboxy-4-methyl-5-oxoheptanoyl-CoA. 9-Carboxy-6-methyl-3,7-dioxononanoyl-CoA + CoA <=> 7-Carboxy-4-methyl-5-oxoheptanoyl-CoA + Acetyl-CoA (R13483, EC 2.3.1.16). Catalysed by acetyl-CoA acyltransferase: BSL84_10245, BSL84_26120.

Name of this pathway: Microbial metabolism in diverse environments - Streptomyces sp. TN58
KEGG pathway sttn01120

Modules complete in this genome:
Ectoine biosynthesis, aspartate => ectoine (M00033)
Pentose phosphate pathway (Pentose phosphate cycle) (M00004)
Pentose phosphate pathway, oxidative phase, glucose-6P => ribulose-5P (M00006)
Pentose phosphate pathway, non-oxidative phase, fructose-6P => ribose-5P (M00007)
Assimilatory sulfate reduction, sulfate => H2S (M00176)
Phosphate acetyltransferase-acetate kinase pathway, acetyl-CoA => acetate (M00579)
CAM (Crassulacean acid metabolism), dark (M00168)
